Transport, Inner Membrane in an organism or community that the file does not name (part 2 of 2)
Subsystem of SRR9222246.asm1 (Gibbons-Lab/2021_microbiome_course_data), a genome-scale metabolic model of an organism or community that the file does not name. It holds 176 reactions and 95 genes.
The model file names no subsystems; reactions are grouped by the subsystem or pathway that their identifiers have in BiGG, VMH, KEGG or MetaCyc, so a group may be only a fragment of its pathway.

- ATP [cytosol] + H2O [cytosol] + 1,2-dioctadec-11-enoyl-sn-glycerol 3-phosphate [cytosol] → ADP [cytosol] + H+ [cytosol] + 1,2-dioctadec-11-enoyl-sn-glycerol 3-phosphate [periplasm] + Phosphate [cytosol]. Phosphatidate transport via ABC system (n-C18:1, periplasm), encoded by k141_174_46 or k141_18_27 or k141_26_37.
- ATP [cytosol] + H2O [cytosol] + Phosphatidylethanolamine (didodecanoyl, n-C12:0) [cytosol] → ADP [cytosol] + H+ [cytosol] + Phosphatidylethanolamine (didodecanoyl, n-C12:0) [periplasm] + Phosphate [cytosol]. Phosphatidylethanolamine transport via ABC system (n-C12:0, periplasm), encoded by k141_174_46 or k141_18_27 or k141_26_37.
- ATP [cytosol] + H2O [cytosol] + Phosphatidylethanolamine (ditetradecanoyl, n-C14:0) [cytosol] → ADP [cytosol] + H+ [cytosol] + Phosphatidylethanolamine (ditetradecanoyl, n-C14:0) [periplasm] + Phosphate [cytosol]. Phosphatidylethanolamine transport via ABC system (n-C14:0, periplasm), encoded by k141_174_46 or k141_18_27 or k141_26_37.
- ATP [cytosol] + H2O [cytosol] + Phosphatidylethanolamine (ditetradec-7-enoyl, n-C14:1) [cytosol] → ADP [cytosol] + H+ [cytosol] + Phosphatidylethanolamine (ditetradec-7-enoyl, n-C14:1) [periplasm] + Phosphate [cytosol]. Phosphatidylethanolamine transport via ABC system (n-C14:1, periplasm), encoded by k141_174_46 or k141_18_27 or k141_26_37.
- ATP [cytosol] + H2O [cytosol] + Phosphatidylethanolamine (dihexadecanoyl, n-C16:0) [cytosol] → ADP [cytosol] + H+ [cytosol] + Phosphatidylethanolamine (dihexadecanoyl, n-C16:0) [periplasm] + Phosphate [cytosol]. Phosphatidylethanolamine transport via ABC system (n-C16:0, periplasm), encoded by k141_174_46 or k141_18_27 or k141_26_37.
- ATP [cytosol] + H2O [cytosol] + Phosphatidylethanolamine (dihexadec-9enoyl, n-C16:1) [cytosol] → ADP [cytosol] + H+ [cytosol] + Phosphatidylethanolamine (dihexadec-9enoyl, n-C16:1) [periplasm] + Phosphate [cytosol]. Phosphatidylethanolamine transport via ABC system (n-C16:1, periplasm), encoded by k141_174_46 or k141_18_27 or k141_26_37.
- ATP [cytosol] + H2O [cytosol] + Phosphatidylethanolamine (dioctadecanoyl, n-C18:0) [cytosol] → ADP [cytosol] + H+ [cytosol] + Phosphatidylethanolamine (dioctadecanoyl, n-C18:0) [periplasm] + Phosphate [cytosol]. Phosphatidylethanolamine transport via ABC system (n-C18:0, periplasm), encoded by k141_174_46 or k141_18_27 or k141_26_37.
- ATP [cytosol] + H2O [cytosol] + Phosphatidylethanolamine (dioctadec-11-enoyl, n-C18:1) [cytosol] → ADP [cytosol] + H+ [cytosol] + Phosphatidylethanolamine (dioctadec-11-enoyl, n-C18:1) [periplasm] + Phosphate [cytosol]. Phosphatidylethanolamine transport via ABC system (n-C18:1, periplasm), encoded by k141_174_46 or k141_18_27 or k141_26_37.
- ATP [cytosol] + H2O [cytosol] + Phosphatidylglycerol (didodecanoyl, n-C12:0) [cytosol] → ADP [cytosol] + H+ [cytosol] + Phosphatidylglycerol (didodecanoyl, n-C12:0) [periplasm] + Phosphate [cytosol]. Phosphatidylglycerol transport via ABC system (n-C12:0, periplasm), encoded by k141_174_46 or k141_18_27 or k141_26_37.
- ATP [cytosol] + H2O [cytosol] + Phosphatidylglycerol (ditetradecanoyl, n-C14:0) [cytosol] → ADP [cytosol] + H+ [cytosol] + Phosphatidylglycerol (ditetradecanoyl, n-C14:0) [periplasm] + Phosphate [cytosol]. Phosphatidylglycerol transport via ABC system (n-C14:0, periplasm), encoded by k141_174_46 or k141_18_27 or k141_26_37.
- ATP [cytosol] + H2O [cytosol] + Phosphatidylglycerol (ditetradec-7-enoyl, n-C14:1) [cytosol] → ADP [cytosol] + H+ [cytosol] + Phosphatidylglycerol (ditetradec-7-enoyl, n-C14:1) [periplasm] + Phosphate [cytosol]. Phosphatidylglycerol transport via ABC system (n-C14:1, periplasm), encoded by k141_174_46 or k141_18_27 or k141_26_37.
- ATP [cytosol] + H2O [cytosol] + Phosphatidylglycerol (dihexadecanoyl, n-C16:0) [cytosol] → ADP [cytosol] + H+ [cytosol] + Phosphatidylglycerol (dihexadecanoyl, n-C16:0) [periplasm] + Phosphate [cytosol]. Phosphatidylglycerol transport via ABC system (n-C16:0, periplasm), encoded by k141_174_46 or k141_18_27 or k141_26_37.
- ATP [cytosol] + H2O [cytosol] + Phosphatidylglycerol (dihexadec-9-enoyl, n-C16:1) [cytosol] → ADP [cytosol] + H+ [cytosol] + Phosphatidylglycerol (dihexadec-9-enoyl, n-C16:1) [periplasm] + Phosphate [cytosol]. Phosphatidylglycerol transport via ABC system (n-C16:1, periplasm), encoded by k141_174_46 or k141_18_27 or k141_26_37.
- ATP [cytosol] + H2O [cytosol] + Phosphatidylglycerol (dioctadecanoyl, n-C18:0) [cytosol] → ADP [cytosol] + H+ [cytosol] + Phosphatidylglycerol (dioctadecanoyl, n-C18:0) [periplasm] + Phosphate [cytosol]. Phosphatidylglycerol transport via ABC system (n-C18:0, periplasm), encoded by k141_174_46 or k141_18_27 or k141_26_37.
- ATP [cytosol] + H2O [cytosol] + Phosphatidylglycerol (dioctadec-11-enoyl, n-C18:1) [cytosol] → ADP [cytosol] + H+ [cytosol] + Phosphatidylglycerol (dioctadec-11-enoyl, n-C18:1) [periplasm] + Phosphate [cytosol]. Phosphatidylglycerol transport via ABC system (n-C18:1, periplasm), encoded by k141_174_46 or k141_18_27 or k141_26_37.
- ATP [cytosol] + H2O [cytosol] + Phosphatidylglycerophosphate (didodecanoyl, n-C12:0) [cytosol] → ADP [cytosol] + H+ [cytosol] + Phosphatidylglycerophosphate (didodecanoyl, n-C12:0) [periplasm] + Phosphate [cytosol]. Phosphatidylglycerophosphate transport via ABC system (n-C12:0, periplasm), encoded by k141_174_46 or k141_18_27 or k141_26_37.
- ATP [cytosol] + H2O [cytosol] + Phosphatidylglycerophosphate (ditetradecanoyl, n-C14:0) [cytosol] → ADP [cytosol] + H+ [cytosol] + Phosphatidylglycerophosphate (ditetradecanoyl, n-C14:0) [periplasm] + Phosphate [cytosol]. Phosphatidylglycerophosphate transport via ABC system (n-C14:0, periplasm), encoded by k141_174_46 or k141_18_27 or k141_26_37.
- ATP [cytosol] + H2O [cytosol] + Phosphatidylglycerophosphate (ditetradec-7-enoyl, n-C14:1) [cytosol] → ADP [cytosol] + H+ [cytosol] + Phosphatidylglycerophosphate (ditetradec-7-enoyl, n-C14:1) [periplasm] + Phosphate [cytosol]. Phosphatidylglycerophosphate transport via ABC system (n-C14:1, periplasm), encoded by k141_174_46 or k141_18_27 or k141_26_37.
- ATP [cytosol] + H2O [cytosol] + Phosphatidylglycerophosphate (dihexadecanoyl, n-C16:0) [cytosol] → ADP [cytosol] + H+ [cytosol] + Phosphatidylglycerophosphate (dihexadecanoyl, n-C16:0) [periplasm] + Phosphate [cytosol]. Phosphatidylglycerophosphate transport via ABC system (n-C16:0, periplasm), encoded by k141_174_46 or k141_18_27 or k141_26_37.
- ATP [cytosol] + H2O [cytosol] + Phosphatidylglycerophosphate (dihexadec-9-enoyl, n-C16:1) [cytosol] → ADP [cytosol] + H+ [cytosol] + Phosphatidylglycerophosphate (dihexadec-9-enoyl, n-C16:1) [periplasm] + Phosphate [cytosol]. Phosphatidylglycerophosphate transport via ABC system (n-C16:1, periplasm), encoded by k141_174_46 or k141_18_27 or k141_26_37.
- ATP [cytosol] + H2O [cytosol] + Phosphatidylglycerophosphate (dioctadecanoyl, n-C18:0) [cytosol] → ADP [cytosol] + H+ [cytosol] + Phosphatidylglycerophosphate (dioctadecanoyl, n-C18:0) [periplasm] + Phosphate [cytosol]. Phosphatidylglycerophosphate transport via ABC system (n-C18:0, periplasm), encoded by k141_174_46 or k141_18_27 or k141_26_37.
- ATP [cytosol] + H2O [cytosol] + Phosphatidylglycerophosphate (dioctadec-11-enoyl, n-C18:1) [cytosol] → ADP [cytosol] + H+ [cytosol] + Phosphatidylglycerophosphate (dioctadec-11-enoyl, n-C18:1) [periplasm] + Phosphate [cytosol]. Phosphatidylglycerophosphate transport via ABC system (n-C18:1, periplasm), encoded by k141_174_46 or k141_18_27 or k141_26_37.
- H+ [periplasm] + L-Phenylalanine [periplasm] → H+ [cytosol] + L-Phenylalanine [cytosol]. L-phenylalanine reversible transport via proton symport (periplasm), encoded by k141_174_21.
- 3 Sodium [periplasm] + Phosphate [periplasm] → 3 Sodium [cytosol] + Phosphate [cytosol]. Phosphate transport in via three Na+ symporter (periplasm), encoded by k141_174_15.
- ATP [cytosol] + H2O [cytosol] + Putrescine [periplasm] → ADP [cytosol] + H+ [cytosol] + Phosphate [cytosol] + Putrescine [cytosol]. Putrescine transport via ABC system (periplasm) (EC 3.6.3.31), encoded by k141_23_55 or k141_46_20 or k141_46_23 or k141_50_35 or (k141_158_89 and k141_46_20) or (k141_46_20 and k141_46_23) or (k141_46_20 and k141_50_35) or (k141_46_20 and k141_46_21 and k141_46_23).
- 3 Hydroxytetradecanoic acid [periplasm] ⇌ 3 Hydroxytetradecanoic acid [cytosol]. R 3 Hydroxy acid transport diffusion C140   periplasm, no gene assigned.
- 3 hydroxyheptanoic acid [periplasm] ⇌ 3 hydroxyheptanoic acid [cytosol]. R 3 Hydroxy acid transport diffusion C70   periplasm, no gene assigned.
- 3 hydroxynonanoic acid [periplasm] ⇌ 3 hydroxynonanoic acid [cytosol]. R 3 Hydroxy acid transport diffusion C90   periplasm, no gene assigned.
- ATP [cytosol] + H2O [cytosol] + D-Ribose [periplasm] → ADP [cytosol] + H+ [cytosol] + Phosphate [cytosol] + D-Ribose [cytosol]. D-ribose transport via ABC system (periplasm) (EC 3.6.3.17), encoded by k141_141_46 or k141_158_43 or k141_18_51 or (k141_141_207 and k141_18_51).
- ATP [cytosol] + H2O [cytosol] + Salmochelin-S4 [cytosol] → ADP [cytosol] + H+ [cytosol] + Phosphate [cytosol] + Salmochelin-S4 [periplasm]. Salmochelin S4 transport via ABC system periplasm, encoded by k141_139_51 or k141_174_46.
- Sodium [periplasm] + L-Serine [periplasm] → Sodium [cytosol] + L-Serine [cytosol]. L-serine via sodium symport (periplasm), encoded by k141_141_156.
- ATP [cytosol] + H2O [cytosol] + Sulfite [periplasm] → ADP [cytosol] + H+ [cytosol] + Phosphate [cytosol] + Sulfite [cytosol]. Sulfite transport via ABC system (periplasm), encoded by k141_23_55 or (k141_18_200 and k141_50_35).
- Succinate [periplasm] ⇌ Succinate [cytosol]. Succinate transport via diffusion in (periplasm), encoded by k141_25_35.
- 2 H+ [periplasm] + Succinate [periplasm] → 2 H+ [cytosol] + Succinate [cytosol]. Succinate transport via proton symport (2 H) (periplasm), encoded by k141_141_156.
- Phosphoenolpyruvate [cytosol] + Sucrose [periplasm] → Pyruvate [cytosol] + Sucrose 6-phosphate [cytosol]. Sucrose transport via PEP:Pyr  (periplasm), encoded by k141_23_24 or (k141_158_101 and k141_171_53).
- Phosphoenolpyruvate [cytosol] + D-Tagatose [periplasm] → Pyruvate [cytosol] + D-Tagatose-1-phosphate [cytosol]. D Tagatose transport via PEPPyr PTS periplasm, encoded by k141_139_26 and k141_171_53.
- ATP [cytosol] + H2O [cytosol] + L-Threonine [periplasm] → ADP [cytosol] + H+ [cytosol] + Phosphate [cytosol] + L-Threonine [cytosol]. L-threonine transport via ABC system (periplasm), encoded by k141_141_206 and k141_141_207 and k141_141_208 and k141_141_209.
- Sodium [periplasm] + L-Threonine [periplasm] → Sodium [cytosol] + L-Threonine [cytosol]. L-threonine  via sodium symport (periplasm), encoded by k141_141_156.
- Toluene [periplasm] → Toluene [cytosol]. Toluene transport via diffusion, no gene assigned.
- Phosphoenolpyruvate [cytosol] + Trehalose [periplasm] → Pyruvate [cytosol] + Alpha,alpha'-Trehalose 6-phosphate [cytosol]. Trehalose transport via PEP:Pyr PTS (periplasm) (EC 2.7.1.69), encoded by k141_88_9 or (k141_158_101 and k141_171_53) or (k141_158_101 and k141_171_53 and k141_88_9).
- H+ [periplasm] + L-Tryptophan [periplasm] → H+ [cytosol] + L-Tryptophan [cytosol]. L-tryptophan reversible transport via proton symport (periplasm), encoded by k141_174_21.
- H+ [periplasm] + L-Tyrosine [periplasm] → H+ [cytosol] + L-Tyrosine [cytosol]. L-tyrosine reversible transport via proton symport (periplasm), encoded by k141_174_21.
- H+ [periplasm] + Urate [periplasm] → H+ [cytosol] + Urate [cytosol]. Uric acid transporter, encoded by k141_158_52.
- Urea [periplasm] ⇌ Urea [cytosol]. Urea transport via facilitate diffusion (periplasm), no gene assigned.
- H+ [periplasm] + Uridine [periplasm] → H+ [cytosol] + Uridine [cytosol]. Uridine transport in via proton symport (periplasm), no gene assigned.
- ATP [cytosol] + H2O [cytosol] + L-Valine [periplasm] → ADP [cytosol] + H+ [cytosol] + Phosphate [cytosol] + L-Valine [cytosol]. L-valine transport via ABC system (periplasm), encoded by (k141_112_2 and k141_143_11 and k141_20_9) or (k141_141_206 and k141_141_208 and k141_141_209) or (k141_141_205 and k141_141_207 and k141_141_208 and k141_141_209) or (k141_141_206 and k141_141_207 and k141_141_208 and k141_141_209).
- H+ [periplasm] + L-Valine [periplasm] → H+ [cytosol] + L-Valine [cytosol]. L-valine reversible transport via proton symport (periplasm), encoded by k141_158_59.
- H+ [periplasm] + Xanthine [periplasm] → H+ [cytosol] + Xanthine [cytosol]. Xanthine transport in via proton symport (periplasm), encoded by k141_158_52 or k141_174_33.
- Xanthine [periplasm] ⇌ Xanthine [cytosol]. Xanthine reversible transport (periplasm), no gene assigned.
- 4-Hydroxybenzoate [cytosol] + H+ [periplasm] → 4-Hydroxybenzoate [periplasm] + H+ [cytosol]. 4-hydroxybenzoate transport out via antiporter, no gene assigned.
- 4-Hydroxybenzoate [periplasm] + H+ [periplasm] → 4-Hydroxybenzoate [cytosol] + H+ [cytosol]. UHBZ1t LPAREN pp RPAREN, encoded by k141_20_25.
- ATP [cytosol] + H2O [cytosol] + (2R,4S)-2-methyl-2,3,3,4-tetrahydroxytetrahydrofuran [periplasm] → ADP [cytosol] + H+ [cytosol] + (2R,4S)-2-methyl-2,3,3,4-tetrahydroxytetrahydrofuran [cytosol] + Phosphate [cytosol]. Autoinducer-2 ABC transporter, encoded by k141_18_101.
- (2R,4S)-2-methyl-2,3,3,4-tetrahydroxytetrahydrofuran [cytosol] → (2R,4S)-2-methyl-2,3,3,4-tetrahydroxytetrahydrofuran [periplasm]. Quorum signal AI-2 exporter, no gene assigned.
- L-Arginine [periplasm] + Ornithine [cytosol] ⇌ L-Arginine [cytosol] + Ornithine [periplasm]. Arginine/ornithine antiporter (periplasm), no gene assigned.
- L-Arginine [cytosol] + H+ [periplasm] → L-Arginine [periplasm] + H+ [cytosol]. L-arginine transport out via proton antiport (cytoplasm to periplasm), no gene assigned.
- L-Arginine [periplasm] + ATP [cytosol] + H2O [cytosol] → ADP [cytosol] + L-Arginine [cytosol] + H+ [cytosol] + Phosphate [cytosol]. L-arginine transport via ABC system (periplasm) (EC 3.6.3.21), encoded by k141_141_31 or k141_141_95 or k141_18_166 or (k141_139_125 and k141_139_126) or (k141_139_126 and k141_18_166) or (k141_112_2 and k141_143_11 and k141_20_9) or (k141_139_125 and k141_139_126 and k141_50_21) or (k141_139_125 and k141_18_165 and k141_50_21) or (k141_139_134 and k141_158_68 and k141_18_166) or (k141_141_31 and k141_18_165 and k141_50_21) or (k141_139_126 and k141_141_95 and k141_18_166 and k141_18_81) or (k141_141_31 and k141_141_32 and k141_18_165 and k141_50_21).
- L-Arginine [periplasm] + H+ [periplasm] → L-Arginine [cytosol] + H+ [cytosol]. L lysine transport in via proton symport  periplasm, encoded by k141_45_27.
- ATP [cytosol] + H2O [cytosol] + Ornithine [periplasm] → ADP [cytosol] + H+ [cytosol] + Ornithine [cytosol] + Phosphate [cytosol]. Ornithine transport via ABC system (periplasm) (EC 3.6.3.21), encoded by k141_141_31 or (k141_139_125 and k141_139_126 and k141_50_21) or (k141_139_125 and k141_18_165 and k141_50_21) or (k141_139_134 and k141_158_68 and k141_18_166) or (k141_141_31 and k141_18_165 and k141_50_21) or (k141_141_31 and k141_141_32 and k141_18_165 and k141_50_21) or (k141_18_165 and k141_18_81 and k141_26_12 and k141_50_19).
- ATP [cytosol] + Choline [periplasm] + H2O [cytosol] → ADP [cytosol] + Choline [cytosol] + H+ [cytosol] + Phosphate [cytosol]. Choline transport via ABC system (periplasm), encoded by k141_18_133 and k141_18_134.
- Choline [cytosol] + H+ [periplasm] → Choline [periplasm] + H+ [cytosol]. Choline transport via proton antiport (periplasm), no gene assigned.
- Choline [periplasm] + H+ [periplasm] → Choline [cytosol] + H+ [cytosol]. Choline transport via proton symport (periplasm), encoded by k141_174_44.
- Choline [periplasm] + Sodium [periplasm] → Choline [cytosol] + Sodium [cytosol]. Choline  sodium cotransport, encoded by k141_174_44.
- ATP [cytosol] + Chromate [periplasm] + H2O [cytosol] → ADP [cytosol] + Chromate [cytosol] + H+ [cytosol] + Phosphate [cytosol]. Chromate transport via ABC system (periplasm), encoded by k141_23_55 or (k141_18_200 and k141_50_35).
- Chromate [cytosol] + H+ [periplasm] → Chromate [periplasm] + H+ [cytosol]. Chromate transport out via proton antiport (cytoplasm to periplasm), no gene assigned.
- ATP [cytosol] + L-Cysteine [cytosol] + H2O [cytosol] → ADP [cytosol] + L-Cysteine [periplasm] + H+ [cytosol] + Phosphate [cytosol]. L-cysteine export via ABC system (cytoplasm to periplasm) (EC 3.6.3.21), encoded by k141_139_200 or k141_139_51 or k141_174_45 or k141_18_27.
- ATP [cytosol] + L-Cysteine [periplasm] + H2O [cytosol] → ADP [cytosol] + L-Cysteine [cytosol] + H+ [cytosol] + Phosphate [cytosol]. L-cysteine uptake via ABC system (periplasm) (EC 3.6.3.21), encoded by (k141_139_134 and k141_158_68 and k141_18_166) or (k141_139_134 and k141_18_166 and k141_20_10).
- D Arabinose [periplasm] + ATP [cytosol] + H2O [cytosol] → ADP [cytosol] + D Arabinose [cytosol] + H+ [cytosol] + Phosphate [cytosol]. D-arabinose transport via ABC system (periplasm), encoded by k141_18_140.
- D Arabinose [cytosol] + H+ [periplasm] → D Arabinose [periplasm] + H+ [cytosol]. D-arabinose transport via proton antiport (periplasm), no gene assigned.
- ATP [cytosol] + Glycine betaine [periplasm] + H2O [cytosol] → ADP [cytosol] + Glycine betaine [cytosol] + H+ [cytosol] + Phosphate [cytosol]. Glycine betaine transport via ABC system (periplasm), encoded by k141_18_133 or (k141_18_133 and k141_18_134).
- Glycine betaine [cytosol] + H+ [periplasm] → Glycine betaine [periplasm] + H+ [cytosol]. Glycine betaine transport via proton antiport (periplasm), no gene assigned.
- Glycine betaine [periplasm] + H+ [periplasm] → Glycine betaine [cytosol] + H+ [cytosol]. Glycine betaine transport via proton symport (periplasm), encoded by k141_174_44.
- Glycine betaine [periplasm] + Sodium [periplasm] → Glycine betaine [cytosol] + Sodium [cytosol]. Betaine transport  sodium symport, encoded by k141_174_44.
- Glycine [periplasm] + H+ [periplasm] → Glycine [cytosol] + H+ [cytosol]. Glycine transport in via proton symport (periplasm), encoded by k141_174_21 or k141_174_44.
- Glycine [cytosol] ⇌ Glycine [periplasm]. Glycine transport via facillitated diffusion, no gene assigned.
- Glycine [periplasm] + Sodium [periplasm] → Glycine [cytosol] + Sodium [cytosol]. Glycine transport in via sodium symport (periplasm), encoded by k141_18_170.
- ATP [cytosol] + Reduced glutathione [cytosol] + H2O [cytosol] → ADP [cytosol] + Reduced glutathione [periplasm] + H+ [cytosol] + Phosphate [cytosol]. Glutathione export via ABC system (cytoplasm to periplasm), encoded by k141_139_200 or k141_139_51 or k141_174_45 or k141_18_27 or k141_26_37.
- ATP [cytosol] + Reduced glutathione [periplasm] + H2O [cytosol] → ADP [cytosol] + Reduced glutathione [cytosol] + H+ [cytosol] + Phosphate [cytosol]. Reduced glutathione via ABC system (periplasm), encoded by (k141_139_164 and k141_139_167) or (k141_139_164 and k141_139_166 and k141_92_51) or (k141_139_164 and k141_139_167 and k141_92_51).
- ATP [cytosol] + H2O [cytosol] + L-Lysine [periplasm] → ADP [cytosol] + H+ [cytosol] + L-Lysine [cytosol] + Phosphate [cytosol]. L-lysine transport via ABC system (periplasm) (EC 3.6.3.21), encoded by k141_141_31 or (k141_139_125 and k141_139_126) or (k141_139_125 and k141_139_126 and k141_50_21) or (k141_139_125 and k141_18_165 and k141_50_21) or (k141_139_134 and k141_158_68 and k141_18_166) or (k141_141_31 and k141_18_165 and k141_50_21) or (k141_18_166 and k141_18_81 and k141_20_10) or (k141_141_31 and k141_141_32 and k141_18_165 and k141_50_21) or (k141_18_165 and k141_18_81 and k141_26_12 and k141_50_19).
- H+ [periplasm] + L-Lysine [cytosol] → H+ [cytosol] + L-Lysine [periplasm]. L-lysine transport out via proton antiport (cytoplasm to periplasm), no gene assigned.
- H+ [periplasm] + L-Lysine [periplasm] → H+ [cytosol] + L-Lysine [cytosol]. L-lysine transport in via proton symport (periplasm), encoded by k141_45_27.
- H+ [periplasm] + Melibiose [periplasm] → H+ [cytosol] + Melibiose [cytosol]. Melibiose transport in via symport (periplasm), encoded by k141_158_101.
- H+ [periplasm] + Melibiose [cytosol] → H+ [cytosol] + Melibiose [periplasm]. Melibiose transport in via antiport (periplasm), no gene assigned.
- ATP [cytosol] + H2O [cytosol] + Protoheme [periplasm] → ADP [cytosol] + H+ [cytosol] + Protoheme [cytosol] + Phosphate [cytosol]. Protoheme transport via ABC system  periplasm to cytosol, encoded by k141_25_6.
- ATP [cytosol] + H2O [cytosol] + Protoheme [cytosol] → ADP [cytosol] + H+ [cytosol] + Protoheme [periplasm] + Phosphate [cytosol]. Protoheme transport via ABC system (periplasm) (EC 3.6.3.41), no gene assigned.
- ATP [cytosol] + H2O [cytosol] + Spermidine [periplasm] → ADP [cytosol] + H+ [cytosol] + Phosphate [cytosol] + Spermidine [cytosol]. Spermidine transport via ABC system (periplasm) (EC 3.6.3.31), encoded by k141_46_20 or k141_46_23 or (k141_46_20 and k141_46_21 and k141_46_23).
- H+ [periplasm] + Spermidine [cytosol] → H+ [cytosol] + Spermidine [periplasm]. Spermidine transport out via proton antiport (periplasm), no gene assigned.
- H+ [periplasm] + Uracil [periplasm] → H+ [cytosol] + Uracil [cytosol]. Uracil transport in via proton symport (periplasm), encoded by k141_158_52 or k141_174_33.
- Uracil [cytosol] → Uracil [periplasm]. Uracil export via facillitated diffusion (periplasm), no gene assigned.